Organism: Bos taurus
Category: Metabolic
Propagated by homology from PW035669

Description:
A triglyceride (TG, triacylglycerol, TAG, or triacylglyceride) is an ester derived from glycerol and three fatty acids. Triglycerides are the main constituents of body fat in humans and other animals, as well as vegetable fat. They are also present in the blood to enable the bidirectional transference of adipose fat and blood glucose from the liver, and are a major component of human skin oils (Wikipedia). De novo biosynthesis of triglycerides is also known as the phosphatidic acid pathway, and it is mainly associated with the liver and adipose tissue. All membrane-localized enzymes are coloured dark green in the image. First, dihydroxyacetone phosphate (or glycerone phosphate) from glycolysis is used by the cytosolic enzyme glycerol-3-phosphate dehydrogenase [NAD(+)] to synthesize sn-glycerol 3-phosphate. Second, the mitochondrial outer membrane enzyme glycerol-3-phosphate acyltransferase esterifies an acyl-group to the sn-1 position of sn-glycerol 3-phosphate to form 1-acyl-sn-glycerol 3-phosphate (lysophosphatidic acid or LPA). The next three steps are localized to the endoplasmic reticulum membrane. The enzyme 1-acyl-sn-glycerol-3-phosphate acyltransferase converts LPA into phosphatidic acid (1,2-diacyl-sn-glycerol 3-phosphate) by esterifying an acyl-group to the sn-2 position of the glycerol backbone. Next, magnesium-dependent phosphatidate phosphatase catalyzes the conversion of phosphatidic acid into diacylglycerol. Last, the enzyme diacylglycerol O-acyltransferase synthesizes triacylglycerol from diacylglycerol and a fatty acyl-CoA.

Reactions and transport:
1. NADH + Dihydroxyacetone phosphate + Hydrogen Ion => NAD + Glycerol 3-phosphate; enzyme: Glycerol-3-phosphate dehydrogenase [NAD(+)], cytoplasmic (GPD1)
2. Eicosadienoyl-CoA + Glycerol 3-phosphate => Coenzyme A + LPA(20:2(11Z,14Z)/0:0); enzyme: Dihydroxyacetone phosphate acyltransferase (GNPAT)
3. Transport: LPA(20:2(11Z,14Z)/0:0) [Mitochondrial Outer Membrane] => LPA(20:2(11Z,14Z)/0:0) [Endoplasmic Reticulum Membrane]
4. LPA(20:2(11Z,14Z)/0:0) + Erucoyl-CoA => Coenzyme A + PA(20:2(11Z,14Z)/22:1(13Z)); enzyme: 1-acyl-sn-glycerol-3-phosphate acyltransferase alpha (AGPAT1)
5. Water + PA(20:2(11Z,14Z)/22:1(13Z)) => DG(20:2(11Z,14Z)/22:1(13Z)/0:0) + Phosphate; enzyme: Lipin 1 (LPIN1)
6. DG(20:2(11Z,14Z)/22:1(13Z)/0:0) + Docosadienoyl-CoA => Coenzyme A + TG(20:2(11Z,14Z)/22:1(13Z)/22:2(13Z,16Z)); enzyme: Diacylglycerol O-acyltransferase 1 (DGAT1)

Linked pathways:
Glycolysis via Dihydroxyacetone phosphate

Proteins:
Glycerol-3-phosphate dehydrogenase [NAD(+)], cytoplasmic (GPD1, Q5EA88); Dihydroxyacetone phosphate acyltransferase (GNPAT, A4IF87); Lipin 1 (LPIN1, E1BPE8); Diacylglycerol O-acyltransferase 1 (DGAT1, Q8MK44); 1-acyl-sn-glycerol-3-phosphate acyltransferase alpha (AGPAT1, Q95JH2)

Metabolites:
Coenzyme A; DG(20:2(11Z,14Z)/22:1(13Z)/0:0); Dihydroxyacetone phosphate; Docosadienoyl-CoA; Eicosadienoyl-CoA; Erucoyl-CoA; Glycerol 3-phosphate; Hydrogen Ion; LPA(20:2(11Z,14Z)/0:0); NAD; NADH; PA(20:2(11Z,14Z)/22:1(13Z)); Phosphate; TG(20:2(11Z,14Z)/22:1(13Z)/22:2(13Z,16Z)); Water

References:
PMID 8944226

Pathway: De Novo Triacylglycerol Biosynthesis TG(20:2(11Z,14Z)/22:1(13Z)/22:2(13Z,16Z)) (SMP0076556, PW077572)